Path2Models BMID000000142590: D-Glutamine and D-glutamate metabolism
Organism: Corynebacterium pseudotuberculosis 31
6 reactions and 6 genes.
The model assigns no subsystems; reactions are grouped by the KEGG pathway of their KEGG reaction, so a group may be only a fragment of its pathway. Arrows are two-way because the pipeline did not curate directions.

1. UDP-N-acetylmuramoyl-L-alanine:D-glutamate ligase(ADP-forming) (MNXR5205_i), EC 6.3.2.9
   H(+) + ADP + phosphate + UDP-N-acetylmuramoyl-L-alanyl-D-glutamate(4-) <-> UDP-N-acetylmuramoyl-L-alaninate(3-) + ATP + D-glutamate  (intracellular)
   Genes: Cp31_1416

2. glutamate racemase (MNXR31606_i), EC 5.1.1.3
   L-glutamate <-> D-glutamate  (intracellular)
   Genes: Cp31_1654

3. UDP-N-acetylmuramate:L-alanine ligase (ADP-forming) (MNXR55986_i), EC 6.3.2.8
   H(+) + UDP-N-acetylmuramoyl-L-alaninate(3-) + ADP + phosphate <-> ATP + L-alanine zwitterion + UDP-N-acetyl-alpha-D-muramate  (intracellular)
   Genes: Cp31_1412

4. L-Glutamine amidohydrolase (MNXR32746_i), EC 1.4.1.13, 1.4.7.1, 3.5.1.2, 3.5.1.38, 4.3.3.6, 6.3.5.4, 6.3.5.5
   H2O + L-glutamine zwitterion <-> NH4(+) + L-glutamate  (intracellular)
   Genes: Cp31_1466 or Cp31_1480

5. L-Glutamate:NADP+ oxidoreductase (deaminating) (MNXR33333_i), EC 1.4.1.13, 1.4.1.2, 1.4.1.3, 1.4.1.4
   H2O + NADP(+) + L-glutamate <-> H(+) + NH4(+) + 2-oxoglutarate + NADPH  (intracellular)
   Genes: Cp31_1359

6. L-glutamate:NAD+ oxidoreductase (deaminating) (MNXR32818_i), EC 1.4.1.2, 1.4.1.3, 1.4.1.4
   H2O + NAD(+) + L-glutamate <-> H(+) + NADH(2-) + NH4(+) + 2-oxoglutarate  (intracellular)
   Genes: Cp31_1359

Genes: Cp31_1359, Cp31_1412, Cp31_1416, Cp31_1654, Cp31_1466, Cp31_1480